Propanoate metabolism in Cutibacterium acnes HL096PA1
Subsystem of AGORA2 Cutibacterium acnes HL096PA1, a genome-scale metabolic model of Cutibacterium acnes HL096PA1, version 2.01. It holds 11 reactions and 18 genes.

reaction | equation | compartment | EC | gene rule | PMID
2HBO: 2-Hydroxybutyrate:NAD+ Oxidoreductase | 2-Hydroxybutyrate + NAD+ ⇌ 2-Oxobutanoate + H+ + NADH | cytosol | 1.1.1.27 | PAGK_RS00060 or PAGK_RS09750 or PAGK_RS06595 or WP_002515491.1 | -
AACOAT: Acetoacetyl Coenzyme A:Acetate Coa-Transferase | Acetoacetate + ATP + CoA → Acetoacetyl-CoA + AMP + Diphosphate | cytosol | 6.2.1.16 | (PAGK_RS03065 or PAGK_RS08625 or PAGK_RS11165) and unknown gene | -
BFAPT: ATP:branched-chain-fatty-acid 1-phosphotransferase | ATP + H+ + Isobutyrate, 2-Methylpropanoate ⇌ 2-Methylpropanoyl phosphate + ADP | cytosol | - | WP_002514581.1 | -
MMM2r: Methylmalonyl-CoA mutase | Succinyl-CoA ⇌ (R)-methylmalonyl-CoA(5-) | cytosol | 5.4.99.2 | PAGK_RS07980 or WP_002520323.1 | -
MME: methylmalonyl-CoA epimerase | (R)-methylmalonyl-CoA(5-) ⇌ (S)-methylmalonyl-CoA(5-) | cytosol | 5.1.99.1 | WP_002513611.1 | -
PYRCT: S 2 Methyl 3 oxopropanoyl CoA pyruvate carboxyltransferase | (S)-methylmalonyl-CoA(5-) + Pyruvate ⇌ Oxaloacetate + Propanoyl-CoA | cytosol | - | WP_002515648.1 or PAGK_RS06060 | -
MALCOAPYRCT: Malonyl CoA pyruvate carboxytransferase | Malonyl-CoA + Pyruvate ⇌ Acetyl-CoA + Oxaloacetate | cytosol | - | PAGK_RS06060 or WP_002515648.1 | -
PTA2: Phosphate acetyltransferase | phosphate + Propanoyl-CoA → CoA + Propanoyl phosphate | cytosol | 2.3.1.8 | - | -
PPAKr: Propionate kinase | ADP + Propanoyl phosphate ⇌ ATP + Propionate | cytosol | 2.7.2.1 | - | -
ACCOAL: Acetate Coenzyme A Ligase (ADP-Forming) | ATP + CoA + Propionate → ADP + phosphate + Propanoyl-CoA | cytosol | 6.2.1.13 | (PAGK_RS06485 or PAGK_RS12810 or PAGK_RS06480) and unknown gene | -
MMSAD5: 3-Oxopropanoate:NADP+ oxidoreductase (decarboxylating, CoA-acetylating) | CoA + 3-oxopropanoate + NADP+ ⇌ H+ + Malonyl-CoA + NADPH | cytosol | - | WP_011183651.1 or PAGK_RS01780 | -